Lactobacillus parafarraginis DSM 18390 = JCM 14109 (Tjmoutinho/Lactobacillus): Phenylalanine metabolism
Organism: Lentilactobacillus parafarraginis DSM 18390 = JCM 14109
4 reactions and 5 genes.
The model file names no subsystems; reactions are grouped by the subsystem or pathway that their identifiers have in BiGG, VMH, KEGG or MetaCyc, so a group may be only a fragment of its pathway.

1. 2-phenylacetamide amidohydrolase, EC 3.5.1.4
   H2O + H+ + 2-Phenylacetamide ⇌ NH3 + PACT  (cytosol)
   Genes: 1423786_._4_._peg_._1934

2. acetaldehyde:NAD+ oxidoreductase (CoA-acetylating), EC 1.2.1.10
   NAD + CoA + Acetaldehyde ⇌ NADH + Acetyl-CoA + H+  (cytosol)
   Genes: 1423786_._4_._peg_._2146

3. (S)-3-hydroxyacyl-CoA:NAD+ oxidoreductase, EC 1.1.1.157, 1.1.1.35
   NAD + 4 H+ + (3S)-3-Hydroxyadipyl-CoA ⇌ NADH + 3-Oxoadipyl-CoA  (cytosol)
   Genes: 1423786_._4_._peg_._970 or 1423786_._4_._peg_._970

4. L-Phenylalanine:2-oxoglutarate aminotransferase, EC 2.6.1.1, 2.6.1.5, 2.6.1.57
   2-Oxoglutarate + L-Phenylalanine ⇌ L-Glutamate + Phenylpyruvate  (cytosol)
   Genes: 1423786_._4_._peg_._1813 or 1423786_._4_._peg_._480